Cardiolipin Biosynthesis CL(i-13:0/a-21:0/a-15:0/a-15:0) (SMP0056272, PW057190)

Organism: Homo sapiens
Category: Disease

Description:
Cardiolipin (CL) is an important component of the inner mitochondrial membrane where it constitutes about 20% of the total lipid composition. It is essential for the optimal function of numerous enzymes that are involved in mitochondrial energy metabolism. (Wikipedia) Cardiolipin biosynthesis occurs mainly in the mitochondria, but there also exists an alternative synthesis route for CDP-diacylglycerol that takes place in the endoplasmic reticulum. This second route may supplement this pathway. All membrane-localized enzymes are coloured dark green in the image. First, dihydroxyacetone phosphate (or glycerone phosphate) from glycolysis is used by the cytosolic enzyme glycerol-3-phosphate dehydrogenase [NAD(+)] to synthesize sn-glycerol 3-phosphate. Second, the mitochondrial outer membrane enzyme glycerol-3-phosphate acyltransferase esterifies an acyl-group to the sn-1 position of sn-glycerol 3-phosphate to form 1-acyl-sn-glycerol 3-phosphate (lysophosphatidic acid or LPA). Third, the enzyme 1-acyl-sn-glycerol-3-phosphate acyltransferase converts LPA into phosphatidic acid (PA or 1,2-diacyl-sn-glycerol 3-phosphate) by esterifying an acyl-group to the sn-2 position of the glycerol backbone. PA is then transferred to the inner mitochondrial membrane to continue cardiolipin synthesis. Fourth, magnesium-dependent phosphatidate cytidylyltransferase catalyzes the conversion of PA into CDP-diacylglycerol. Fifth, CDP-diacylglycerol--glycerol-3-phosphate 3-phosphatidyltransferase synthesizes phosphatidylglycerophosphate (PGP). Sixth, phosphatidylglycerophosphatase and protein-tyrosine phosphatase dephosphorylates PGP to form phosphatidylglycerol (PG). Last, cardiolipin synthase catalyzes the synthesis of cardiolipin by transferring a phosphatidyl group from a second CDP-diacylglycerol to PG. It requires a divalent metal cation cofactor. Newly synthesized cardiolipins undergo remodeling, a process carried out by the enzyme tafazzin. A mutated tafazzin gene disrupts this post-synthetic remodeling and causes Barth syndrome (BTHS), an X-linked human disease (PMID: 16973164). BTHS patients seem to lack acyl specificity and consequently, many potential cardiolipin species can exist (PMID: 16226238).

Steps:
1. NADH + Dihydroxyacetone phosphate + Hydrogen Ion => NAD + Glycerol 3-phosphate; catalyst: Glycerol-3-phosphate dehydrogenase [NAD(+)], cytoplasmic (GPD1)
2. Isotridecanoyl-CoA + Glycerol 3-phosphate => Coenzyme A + LPA(i-13:0/0:0); catalyst: Glycerol-3-phosphate acyltransferase 1, mitochondrial (GPAM)
3. LPA(i-13:0/0:0) + Anteisoheneicosanoyl-CoA => Coenzyme A + PA(i-13:0/a-21:0); catalyst: 1-acyl-sn-glycerol-3-phosphate acyltransferase epsilon (AGPAT5)
4. Cytidine triphosphate + PA(i-13:0/a-21:0) => Pyrophosphate + CDP-DG(i-13:0/a-21:0); catalyst: Phosphatidate cytidylyltransferase 2 (CDS2); EC 2.7.7.41
5. CDP-DG(i-13:0/a-21:0) + Glycerol 3-phosphate => Cytidine monophosphate + PGP(i-13:0/a-21:0); catalyst: CDP-diacylglycerol--glycerol-3-phosphate 3-phosphatidyltransferase, mitochondrial (PGS1); EC 2.7.8.5
6. PGP(i-13:0/a-21:0) + Water => PG(i-13:0/a-21:0) + Phosphate; catalyst: Phosphatidylglycerophosphatase and protein-tyrosine phosphatase 1 (PTPMT1)
7. CDP-DG(a-15:0/a-15:0) + PG(i-13:0/a-21:0) => Cytidine monophosphate + CL(i-13:0/a-21:0/a-15:0/a-15:0); catalyst: Cardiolipin synthase (CRLS1)

Linked pathways:
Glycolysis via Dihydroxyacetone phosphate

Proteins:
Phosphatidate cytidylyltransferase 2 (CDS2, O95674); Cardiolipin synthase (CRLS1, Q9UJA2); CDP-diacylglycerol--glycerol-3-phosphate 3-phosphatidyltransferase, mitochondrial (PGS1, Q32NB8); Glycerol-3-phosphate acyltransferase 1, mitochondrial (GPAM, Q9HCL2); Glycerol-3-phosphate dehydrogenase [NAD(+)], cytoplasmic (GPD1, P21695); Phosphatidylglycerophosphatase and protein-tyrosine phosphatase 1 (PTPMT1, Q8WUK0); 1-acyl-sn-glycerol-3-phosphate acyltransferase epsilon (AGPAT5, Q9NUQ2)

Metabolites:
Anteisoheneicosanoyl-CoA; CDP-DG(a-15:0/a-15:0); CDP-DG(i-13:0/a-21:0); CL(i-13:0/a-21:0/a-15:0/a-15:0); Coenzyme A; Cytidine monophosphate; Cytidine triphosphate; Dihydroxyacetone phosphate; Glycerol 3-phosphate; Hydrogen Ion; Isotridecanoyl-CoA; LPA(i-13:0/0:0); NAD; NADH; PA(i-13:0/a-21:0); PG(i-13:0/a-21:0); PGP(i-13:0/a-21:0); Phosphate; Pyrophosphate; Water

References:
PMID 16678169, PMID 21173190, PMID 22409430, PMID 18238778, PMID 16460752, PMID 24549054, PMID 7772607, PMID 14702039, PMID 17974005